Pathway: C5-Branched dibasic acid metabolism - Alteromonas sp. 4B03
KEGG pathway alts00660
Organism: Alteromonas sp. 4B03 (Prokaryotes > Bacteria > other Gammaproteobacteria > Alteromonas)
Derived from the reference map by orthology, which does not show that the pathway is active here.
Only part of this genome's gene assignments is listed here.
Class: Metabolism > Carbohydrate metabolism

Reactions:
Itaconate <=> Itaconyl-CoA. ATP + Itaconate + CoA <=> ADP + Orthophosphate + Itaconyl-CoA (R02404, EC 6.2.1.5). Catalysed by succinyl-CoA synthetase alpha subunit: sucD (VYL94_09480); succinyl-CoA synthetase beta subunit: sucC (VYL94_09475).
